Thiamine metabolism in Arcanobacterium haemolyticum DSM 20595
Subsystem of AGORA 1.03 Arcanobacterium haemolyticum DSM 20595, a genome-scale metabolic model of Arcanobacterium haemolyticum DSM 20595. It holds 8 reactions and 6 genes.

reaction | equation | compartment | EC | gene rule | PMID
4-amino-2-methyl-5-phosphomethylpyrimidine synthetase | 5-amino-1-(5-phospho-D-ribosyl)imidazole + H2O + NAD+ => 4-Amino-2-methyl-5-phosphomethylpyrimidine + 2 Formate + 3 H+ + NADH | cytosol | - | - | -
phosphomethylpyrimidine kinase | 4-Amino-2-methyl-5-phosphomethylpyrimidine + ATP => 2-Methyl-4-amino-5-hydroxymethylpyrimidine diphosphate + ADP | cytosol | 2.7.4.7 | 644284.3.peg.1249 | -
thiamine-phosphate diphosphorylase | 2-Methyl-4-amino-5-hydroxymethylpyrimidine diphosphate + 4-Methyl-5-(2-phosphoethyl)-thiazole + H+ => Diphosphate + Thiamin monophosphate | cytosol | 2.5.1.3 | 644284.3.peg.1250 | -
thiamine-phosphate kinase | ATP + Thiamin monophosphate => ADP + Thiamine diphosphate | cytosol | 2.7.4.16 | g.2746.peg.395 | -
thiazole phosphate synthesis | ATP + L-cysteine + 1-deoxy-D-xylulose 5-phosphate + L-tyrosine => 4-Hydroxy-benzyl alcohol + 4-Methyl-5-(2-phosphoethyl)-thiazole + L-alanine + AMP + CO2 + H2O + H+ + Diphosphate | cytosol | - | unknown genes and g.2746.peg.299 | -
thiaminase | H2O + Thiamin => 4-Amino-5-hydroxymethyl-2-methylpyrimidine + 4-Methyl-5-(2-hydroxyethyl)-thiazole + H+ | cytosol | 3.5.99.2 | g.2746.peg.1270 | -
hydroxymethylpyrimidine kinase (ATP) | 4-Amino-5-hydroxymethyl-2-methylpyrimidine + ATP => 4-Amino-2-methyl-5-phosphomethylpyrimidine + ADP + H+ | cytosol | 2.7.1.49 | 644284.3.peg.1249 | -
hydroxyethylthiazole kinase | 4-Methyl-5-(2-hydroxyethyl)-thiazole + ATP => 4-Methyl-5-(2-phosphoethyl)-thiazole + ADP + H+ | cytosol | 2.7.1.50 | g.2746.peg.410 | -

Genes: g.2746.peg.410, 644284.3.peg.1249, g.2746.peg.299, g.2746.peg.1270, g.2746.peg.395, 644284.3.peg.1250